Path2Models BMID000000142401: Purine metabolism
Organism: Staphylococcus pseudintermedius (strain ED99)
81 reactions and 58 genes.
The model assigns no subsystems; reactions are grouped by the KEGG pathway of their KEGG reaction, so a group may be only a fragment of its pathway. Arrows are two-way because the pipeline did not curate directions.

reaction | equation | compartment | EC | gene rule | PMID
MNXR4545_i: ATP:pyruvate 2-O-phosphotransferase | pyruvate + ATP <-> H(+) + ADP + phosphoenolpyruvate | intracellular | 2.7.1.40 | SPSE_1104 or SPSE_1326 | -
MNXR59149_i: GTP:pyruvate 2-O-phosphotransferase | H(+) + pyruvate + GTP <-> H(+) + GDP(2-) + phosphoenolpyruvate | intracellular | 2.7.1.40 | SPSE_1104 or SPSE_1326 | -
MNXR55888_i: 2'-Deoxyguanosine 5'-diphosphate:oxidized-thioredoxin 2'-oxidoreductase | thioredoxin + GDP(2-) <-> thioredoxin disulfide + H2O + dGDP | intracellular | 1.17.4.1 | SPSE_2001 or SPSE_2002 | -
MNXR55214_i: ATP:dGMP phosphotransferase | dGDP + ADP <-> ATP + dGMP(2-) | intracellular | 2.7.4.12, 2.7.4.8 | SPSE_1592 | -
MNXR1527_i: ATP:deoxyguanosine 5'-phosphotransferase | H(+) + dGMP(2-) + ADP <-> ATP + 2'-deoxyguanosine | intracellular | 2.7.1.113, 2.7.1.74 | SPSE_2225 or SPSE_2226 | -
MNXR4525_i: Deoxyguanosine:orthophosphate ribosyltransferase | guanine + 2-deoxy-alpha-D-ribose 1-phosphate(2-) <-> 2'-deoxyguanosine + phosphate | intracellular | 2.4.2.1, 2.4.2.4 | SPSE_0680 | -
MNXR3881_i: 2'-Deoxyguanosine 5'-monophosphate phosphohydrolase | H2O + dGMP(2-) <-> 2'-deoxyguanosine + phosphate | intracellular | 3.1.3.2, 3.1.3.31, 3.1.3.5, 3.1.3.6, 3.6.1.11 | SPSE_2226 | -
MNXR3894_i: 2'-Deoxyguanosine 5'-triphosphate diphosphohydrolase | H2O + dGTP(3-) <-> H(+) + diphosphate(3-) + dGMP(2-) | intracellular | 3.5.4.25, 3.6.1.-, 3.6.1.19, 3.6.1.23, 3.6.1.55, 3.6.1.56 | SPSE_1646 | -
MNXR55597_i: 5-phosphoribosylamine:diphosphate phospho-alpha-D-ribosyltransferase (glutamate-amidating) | H2O + L-glutamine zwitterion + 5-phosphoribosyl diphosphate <-> diphosphate(3-) + 5-phosphonato-D-ribosylaminium(1-) + L-glutamate | intracellular | 2.4.2.14 | SPSE_1724 | -
MNXR32727_i: Xanthosine-5'-phosphate:L-glutamine amido-ligase (AMP-forming) | H2O + 5'-xanthylate(2-) + ATP + L-glutamine zwitterion <-> 2 H(+) + diphosphate(3-) + GMP(3-) + AMP + L-glutamate | intracellular | 6.3.4.1, 6.3.5.2 | SPSE_2438 | -
MNXR55855_i: 5'-Phosphoribosylformylglycinamide:L-glutamine amido-ligase (ADP-forming) | H2O + ATP + L-glutamine zwitterion + N(2)-formyl-N(1)-(5-phospho-D-ribosyl)glycinamide(2-) <-> H(+) + 2-(Formamido)-N1-(5-prime-phosphoribosyl)acetamidine + ADP + L-glutamate + phosphate | intracellular | 6.3.5.3 | SPSE_1725 or SPSE_1726 | -
MNXR55853_i: 2-(Formamido)-N1-(5-phosphoribosyl)acetamidine cyclo-ligase (ADP-forming) | H(+) + ATP + 2-(Formamido)-N1-(5-prime-phosphoribosyl)acetamidine <-> H(+) + 5-amino-1-(5-phosphonato-D-ribosyl)imidazol-3-ium + ADP + phosphate | intracellular | 6.3.3.1 | SPSE_1723 | -
MNXR590_i: 5-amino-1-(5-phospho-D-ribosyl)imidazole:carbon-dioxide ligase (ADP-forming) | 2 H(+) + 5-carboxylatoamino-1-(5-O-phosphonato-D-ribosyl)imidazole(3-) + ADP + phosphate <-> ATP + 5-amino-1-(5-phosphonato-D-ribosyl)imidazol-3-ium + bicarbonate | intracellular | 6.3.4.18 | SPSE_1729 | -
MNXR2787_i: inosine-5'-phosphate:NADP+ oxidoreductase (aminating) | 2 H(+) + GMP(3-) + NADPH <-> IMP(2-) + NH4(+) + NADP(+) | intracellular | 1.6.6.8, 1.7.1.7 | SPSE_1435 | -
MNXR54990_i: IMP:L-aspartate ligase (GDP-forming) | H(+) + IMP(2-) + L-aspartate(1-) + GTP <-> 2 H(+) + GDP(2-) + N(6)-(1,2-dicarboxylatoethyl)-AMP(4-) + phosphate | intracellular | 6.3.4.4 | SPSE_0019 | -
MNXR514_i: N6-(1,2-dicarboxyethyl)AMP AMP-lyase (fumarate-forming) | AMP + fumarate(2-) <-> N(6)-(1,2-dicarboxylatoethyl)-AMP(4-) | intracellular | 4.3.2.2 | SPSE_0833 | -
MNXR55568_i: ATP:GMP phosphotransferase | H(+) + GMP(3-) + ATP <-> GDP(2-) + ADP | intracellular | 2.7.4.8 | SPSE_1592 | -
MNXR59154_i: polyribonucleotide:phosphate guanylyltransferase | A 3'-phosphopolynucleotide + phosphate <-> GDP(2-) + A 3'-phosphopolynucleotide | intracellular | 2.7.7.8 | SPSE_1505 | -
MNXR59152_i: polyribonucleotide:phosphate adenylyltransferase | A 3'-phosphopolynucleotide + phosphate <-> A 3'-phosphopolynucleotide + ADP | intracellular | 2.7.7.8 | SPSE_1505 | -
MNXR59150_i: ATP:polynucleotide adenylyltransferase | ATP + A 3'-phosphopolynucleotide <-> diphosphate(3-) + A 3'-phosphopolynucleotide | intracellular | 2.7.7.19, 2.7.7.48, 2.7.7.6 | SPSE_0598 or SPSE_0695 or SPSE_1591 or SPSE_2242 or SPSE_2243 | -
MNXR59156_i: GTP:RNA guanylyltransferase (DNA-directed) | A 3'-phosphopolynucleotide + GTP <-> diphosphate(3-) + A 3'-phosphopolynucleotide | intracellular | 2.7.7.48, 2.7.7.6 | SPSE_0598 or SPSE_0695 or SPSE_1591 or SPSE_2242 or SPSE_2243 | -
MNXR485_i: ATP diphosphate-lyase (cyclizing; 3',5'-cyclic-AMP-forming) | ATP <-> diphosphate(3-) + 3',5'-cyclic AMP(1-) | intracellular | 4.6.1.1 | SPSE_1558 | -
MNXR14582_i: Deoxyadenosine 5'-triphosphate:DNA deoxynucleotidyltransferase (DNA-directed) | diphosphate(3-) + DNA <-> dATP + DNA | intracellular | 2.7.7.7 | SPSE_0002 or SPSE_0858 or SPSE_1099 or SPSE_1110 or SPSE_1202 or SPSE_1516 or SPSE_2327 or SPSE_2337 | -
MNXR4645_i: 2'-Deoxyadenosine 5'-triphosphate:oxydized-thioredoxin 2'-oxidoreductase | thioredoxin + ATP <-> thioredoxin disulfide + H2O + dATP | intracellular | 1.17.4.2 | SPSE_0198 | -
MNXR55765_i: ATP:dADP phosphotransferase | ATP + dADP <-> dATP + ADP | intracellular | 2.7.4.6 | SPSE_1326 or SPSE_1104 | -
MNXR59224_i: dATP:pyruvate 2-O-phosphotransferase | pyruvate + dATP <-> H(+) + dADP + phosphoenolpyruvate | intracellular | 2.7.1.40 | SPSE_1104 or SPSE_1326 | -
MNXR55886_i: 2'-Deoxyadenosine 5'-diphosphate:oxidized-thioredoxin 2'-oxidoreductase | thioredoxin + ADP <-> thioredoxin disulfide + H2O + dADP | intracellular | 1.17.4.1 | SPSE_2001 or SPSE_2002 | -
MNXR55198_i: ATP:dAMP phosphotransferase | dADP + ADP <-> ATP + dAMP | intracellular | 2.7.4.11, 2.7.4.3 | SPSE_0593 | -
MNXR1405_i: ATP:deoxyadenosine 5'-phosphotransferase | H(+) + dAMP + ADP <-> ATP + 2'-deoxyadenosine | intracellular | 2.7.1.74, 2.7.1.76 | SPSE_2226 | -
MNXR1403_i: Deoxyadenosine aminohydrolase | H(+) + H2O + 2'-deoxyadenosine <-> NH4(+) + 2'-deoxyinosine | intracellular | 3.5.4.17, 3.5.4.4 | SPSE_2461 | -
MNXR4527_i: Deoxyinosine:orthophosphate ribosyltransferase | hypoxanthine + 2-deoxy-alpha-D-ribose 1-phosphate(2-) <-> phosphate + 2'-deoxyinosine | intracellular | 2.4.2.1, 2.4.2.4 | SPSE_0680 | -
MNXR466_i: Adenosine aminohydrolase | H(+) + H2O + adenosine <-> NH4(+) + inosine | intracellular | 3.5.4.4 | SPSE_2461 | -
MNXR4526_i: inosine:phosphate alpha-D-ribosyltransferase | hypoxanthine + alpha-D-ribose 1-phosphate(2-) <-> inosine + phosphate | intracellular | 2.4.2.1, 2.4.2.15, 2.4.2.44 | SPSE_0680 | -
MNXR56144_i: Inosine ribohydrolase | H2O + inosine <-> hypoxanthine + beta-D-ribose | intracellular | 3.2.2.1, 3.2.2.2, 3.2.2.8 | SPSE_0222 | -
MNXR56080_i: Adenosine ribohydrolase | H2O + adenosine <-> adenine + beta-D-ribose | intracellular | 3.2.2.1, 3.2.2.7, 3.2.2.8 | SPSE_0222 or SPSE_0680 | -
MNXR56161_i: Guanosine ribohydrolase | H2O + guanosine <-> guanine + beta-D-ribose | intracellular | 3.2.2.1, 3.2.2.2, 3.2.2.8 | SPSE_0222 | -
MNXR56361_i: Xanthosine ribohydrolase | H2O + xanthosine <-> 9H-xanthine + beta-D-ribose | intracellular | 3.2.2.1 | SPSE_0222 | -
MNXR4528_i: Xanthosine:orthophosphate ribosyltransferase | 9H-xanthine + alpha-D-ribose 1-phosphate(2-) <-> xanthosine + phosphate | intracellular | 2.4.2.-, 2.4.2.1 | SPSE_0680 | -
MNXR56050_i: XMP:pyrophosphate phosphoribosyltransferase | 9H-xanthine + 5-phosphoribosyl diphosphate <-> diphosphate(3-) + 5'-xanthylate(2-) | intracellular | 2.4.2.22, 2.4.2.8 | SPSE_2301 or SPSE_2441 | -
MNXR54984_i: AMP:diphosphate phospho-D-ribosyltransferase | adenine + 5-phosphoribosyl diphosphate <-> diphosphate(3-) + AMP | intracellular | 2.4.2.7, 2.4.2.8 | SPSE_1157 | -
MNXR2788_i: Xanthosine-5'-phosphate:ammonia ligase (AMP-forming) | 2 H(+) + diphosphate(3-) + GMP(3-) + AMP <-> NH4(+) + 5'-xanthylate(2-) + ATP | intracellular | 6.3.4.1, 6.3.5.2 | SPSE_2438 | -
MNXR5297_i: Urea amidohydrolase | 2 H(+) + urea + H2O <-> CO(2) + 2 NH4(+) | intracellular | 3.5.1.5 | SPSE_0301 or SPSE_0302 or SPSE_0303 | -
MNXR1064_i: ATP:carbamate phosphotransferase | 2 H(+) + carbamoyl phosphate(2-) + ADP <-> CO(2) + NH4(+) + ATP | intracellular | 2.7.2.2 | SPSE_0060 | -
MNXR3100_i: IMP:NAD+ oxidoreductase | H(+) + NADH(2-) + 5'-xanthylate(2-) <-> IMP(2-) + H2O + NAD(+) | intracellular | 1.1.1.205 | SPSE_2439 | -
MNXR55640_i: IMP:diphosphate phospho-D-ribosyltransferase | hypoxanthine + 5-phosphoribosyl diphosphate <-> diphosphate(3-) + IMP(2-) | intracellular | 2.4.2.8 | SPSE_2301 | -
MNXR3904_i: Inosine 5'-triphosphate pyrophosphohydrolase | H2O + ITP(3-) <-> H(+) + diphosphate(3-) + IMP(2-) | intracellular | 3.6.1.-, 3.6.1.19, 3.6.1.8 | SPSE_1646 | -
MNXR3099_i: IMP 1,2-hydrolase (decyclizing) | IMP(2-) + H2O <-> 5-formamido-1-(5-phospho-D-ribosyl)imidazole-4-carboxamide(2-) | intracellular | 2.1.2.3, 3.5.4.10 | SPSE_1721 | -
MNXR588_i: 10-Formyltetrahydrofolate:5'-phosphoribosyl-5-amino-4-imidazolecarboxamide formyltransferase | 10-formyltetrahydrofolate(2-) + 5-amino-1-(5-phospho-D-ribosyl)imidazole-4-carboxamide(2-) <-> 5-formamido-1-(5-phospho-D-ribosyl)imidazole-4-carboxamide(2-) + (6S)-5,6,7,8-tetrahydrofolate | intracellular | 2.1.2.3 | SPSE_1721 or SPSE_1061 or SPSE_1722 | -
MNXR589_i: 5-formaminoimidazole-4-carboxamide-1-beta-D-ribofuranosyl 5'-monophosphate synthetase | ATP + 5-amino-1-(5-phospho-D-ribosyl)imidazole-4-carboxamide(2-) + formate <-> 5-formamido-1-(5-phospho-D-ribosyl)imidazole-4-carboxamide(2-) + ADP + phosphate | intracellular | 6.3.4.- | SPSE_1721 | -
MNXR2551_i: 10-Formyltetrahydrofolate:5'-phosphoribosylglycinamide formyltransferase | H(+) + N(2)-formyl-N(1)-(5-phospho-D-ribosyl)glycinamide(2-) + (6S)-5,6,7,8-tetrahydrofolate <-> 10-formyltetrahydrofolate(2-) + N(1)-(5-phospho-D-ribosyl)glycinamide(1-) | intracellular | 2.1.2.2 | SPSE_1722 or SPSE_1061 or SPSE_1721 | -
MNXR4421_i: 5-Phospho-D-ribosylamine:glycine ligase (ADP-forming) | H(+) + N(1)-(5-phospho-D-ribosyl)glycinamide(1-) + ADP + phosphate <-> glycine + ATP + 5-phosphonato-D-ribosylaminium(1-) | intracellular | 6.3.4.13 | SPSE_1720 | -
MNXR56494_i: 5'-Inosinate phosphoribohydrolase | hypoxanthine + D-ribose 5-phosphate <-> IMP(2-) + H2O | intracellular | 3.2.2.12 | SPSE_2301 | -
MNXR55611_i: GMP:diphosphate 5-phospho-alpha-D-ribosyltransferase | guanine + 5-phosphoribosyl diphosphate <-> diphosphate(3-) + GMP(3-) | intracellular | 2.4.2.22, 2.4.2.7, 2.4.2.8 | SPSE_2301 or SPSE_2441 or SPSE_1157 | -
MNXR3897_i: GTP diphosphohydrolase (diphosphate-forming) | H2O + GTP <-> H(+) + diphosphate(3-) + GMP(3-) | intracellular | 3.5.4.25, 3.6.1.19, 3.6.1.55, 3.6.1.8, 3.6.1.9 | SPSE_1646 | -
MNXR14583_i: Deoxyguanosine 5'-triphosphate:DNA deoxynucleotidyltransferase (DNA-directed) | diphosphate(3-) + DNA <-> dGTP(3-) + DNA | intracellular | 2.7.7.7 | SPSE_0002 or SPSE_0858 or SPSE_1099 or SPSE_1110 or SPSE_1202 or SPSE_1516 or SPSE_2327 or SPSE_2337 | -
MNXR55762_i: ATP:dGDP phosphotransferase | H(+) + ATP + dGDP <-> dGTP(3-) + ADP | intracellular | 2.7.4.6 | SPSE_1326 or SPSE_1104 | -
MNXR4647_i: 2'-Deoxyguanosine 5'-triphosphate:oxydized-thioredoxin 2'-oxidoreductase | thioredoxin + GTP <-> thioredoxin disulfide + H2O + dGTP(3-) | intracellular | 1.17.4.2 | SPSE_0198 | -
MNXR59293_i: dGTP:pyruvate 2-O-phosphotransferase | pyruvate + dGTP(3-) <-> H(+) + dGDP + phosphoenolpyruvate | intracellular | 2.7.1.40 | SPSE_1104 or SPSE_1326 | -
MNXR3896_i: XTP pyrophosphohydrolase | H(+) + diphosphate(3-) + 5'-xanthylate(2-) <-> XTP(3-) + H2O | intracellular | 3.6.1.-, 3.6.1.19 | SPSE_1646 | -
MNXR55792_i: 2'-Deoxyinosine-5'-triphosphate pyrophosphohydrolase | dITP + H2O <-> H(+) + diphosphate(3-) + dIMP | intracellular | 3.6.1.-, 3.6.1.19 | SPSE_1646 | -
MNXR2843_i: GTP diphosphate-lyase (cyclizing; 3',5'-cyclic-GMP-forming) | diphosphate(3-) + 3',5'-cyclic GMP(1-) <-> GTP | intracellular | 4.6.1.1, 4.6.1.2 | SPSE_1558 | -
MNXR54985_i: 1-(5'-Phosphoribosyl)-5-amino-4-imidazolecarboxamide:pyrophosphate phosphoribosyltransferase | 5-phosphoribosyl diphosphate + 5-amino-4-imidazolecarboxyamide <-> diphosphate(3-) + 5-amino-1-(5-phospho-D-ribosyl)imidazole-4-carboxamide(2-) | intracellular | 2.4.2.7 | SPSE_1157 | -
MNXR515_i: 1-(5'-Phosphoribosyl)-5-amino-4-(N-succinocarboxamide)-imidazole AMP-lyase | (2S)-2-[5-amino-1-(5-O-phosphonato-beta-D-ribosyl)imidazole-4-carboxamido]succinate <-> 5-amino-1-(5-phospho-D-ribosyl)imidazole-4-carboxamide(2-) + fumarate(2-) | intracellular | 4.3.2.2 | SPSE_0833 | -
MNXR4524_i: guanosine:phosphate alpha-D-ribosyltransferase | guanine + alpha-D-ribose 1-phosphate(2-) <-> guanosine + phosphate | intracellular | 2.4.2.1, 2.4.2.15 | SPSE_0680 | -
MNXR4522_i: Adenosine:phosphate alpha-D-ribosyltransferase | adenosine + phosphate <-> adenine + alpha-D-ribose 1-phosphate(2-) | intracellular | 2.4.2.1, 2.4.2.28 | SPSE_0680 or SPSE_0222 | -
MNXR4523_i: Deoxyadenosine:orthophosphate ribosyltransferase | adenine + 2-deoxy-alpha-D-ribose 1-phosphate(2-) <-> 2'-deoxyadenosine + phosphate | intracellular | 2.4.2.1, 2.4.2.4 | SPSE_0680 | -
MNXR3879_i: 2'-Deoxyadenosine 5'-monophosphate phosphohydrolase | H2O + dAMP <-> 2'-deoxyadenosine + phosphate | intracellular | 3.1.3.5 | SPSE_2226 | -
MNXR55844_i: D-Ribose 1,5-phosphomutase | alpha-D-ribose 1-phosphate(2-) <-> D-ribose 5-phosphate | intracellular | 5.4.2.2, 5.4.2.7 | SPSE_0253 or SPSE_1757 | -
MNXR55861_i: ATP:D-ribose-5-phosphate diphosphotransferase | H(+) + AMP + 5-phosphoribosyl diphosphate <-> ATP + D-ribose 5-phosphate | intracellular | 2.7.6.1 | SPSE_2311 | -
MNXR54983_i: ADP-ribose ribophosphohydrolase | H2O + ADP-D-ribose <-> 2 H(+) + AMP + D-ribose 5-phosphate | intracellular | 3.6.1.-, 3.6.1.13, 3.6.1.21, 3.6.1.53 | SPSE_1300 | -
MNXR55757_i: ATP:GDP phosphotransferase | H(+) + GTP + ADP <-> ATP + GDP(2-) | intracellular | 2.7.4.6, 2.7.4.8 | SPSE_1326 or SPSE_1104 | -
MNXR4425_i: 1-(5-Phosphoribosyl)-5-amino-4-carboxyimidazole:L-aspartate ligase (ADP-forming) | H(+) + (2S)-2-[5-amino-1-(5-O-phosphonato-beta-D-ribosyl)imidazole-4-carboxamido]succinate + ADP + phosphate <-> ATP + L-aspartate(1-) + 5-amino-1-(5-phosphonato-D-ribosyl)imidazole-4-carboxylate | intracellular | 6.3.2.6 | SPSE_1728 | -
MNXR591_i: 5-carboxyamino-1-(5-phospho-D-ribosyl)imidazole carboxymutase | 5-amino-1-(5-phosphonato-D-ribosyl)imidazole-4-carboxylate <-> 5-carboxylatoamino-1-(5-O-phosphonato-D-ribosyl)imidazole(3-) | intracellular | 5.4.99.18 | SPSE_1730 | -
MNXR883_i: ATP:ADP phosphatransferase | ATP + ADP <-> ATP + ADP | intracellular | 2.4.2.12, 2.7.4.6, 3.6.4.10 | SPSE_1326 or SPSE_1104 | -
MNXR479_i: ATP:AMP phosphotransferase | AMP + ATP <-> 2 ADP | intracellular | 2.7.4.3 | SPSE_0593 | -
MNXR55766_i: ATP:IDP phosphotransferase | H(+) + ATP + IDP <-> ITP(3-) + ADP | intracellular | 2.7.4.6 | SPSE_1326 | -
MNXR55609_i: guanosine 3'-diphosphate 5'-triphosphate 5'-phosphohydrolase | 2 H(+) + guanosine 3',5'-bis(diphosphate) + phosphate <-> H(+) + guanosine 3'-diphosphate 5'-triphosphate + H2O | intracellular | 3.6.1.11, 3.6.1.40 | SPSE_0949 | -
MNXR55610_i: ATP:GTP 3'-diphosphotransferase | H(+) + AMP + guanosine 3'-diphosphate 5'-triphosphate <-> ATP + GTP | intracellular | 2.7.6.5 | SPSE_1158 or SPSE_1837 | -
MNXR55758_i: ATP:dIDP phosphotransferase | dIDP + ATP <-> dITP + ADP | intracellular | 2.7.4.6 | SPSE_1326 | -
MNXR486_i: ATP:adenosine 5'-phosphotransferase | H(+) + AMP + ADP <-> adenosine + ATP | intracellular | 2.7.1.20, 2.7.1.74 | SPSE_2226 | -
MNXR3880_i: Adenosine 5'-monophosphate phosphohydrolase | adenosine + phosphate <-> AMP + H2O | intracellular | 3.1.3.1, 3.1.3.2, 3.1.3.31, 3.1.3.5, 3.1.3.6, 3.6.1.11, 3.6.1.5, 3.6.1.9 | SPSE_2226 | -